One subsystem of Path2Models BMID000000142136, a genome-scale metabolic model of Mycobacterium tuberculosis (strain CCDC5180): 4 reactions and 4 genes.
The model assigns no subsystems; reactions are grouped by the KEGG pathway of their KEGG reaction, so a group may be only a fragment of its pathway. Arrows are two-way because the pipeline did not curate directions.

1. D-Ribulose-5-phosphate 3-epimerase, EC 5.1.3.1
   D-xylulose 5-phosphate(2-) ⇌ D-ribulose 5-phosphate(2-)  (intracellular)
   Genes: CCDC5180_1296

2. ATP:D-xylulose 5-phosphotransferase, EC 2.7.1.17
   H(+) + D-xylulose 5-phosphate(2-) + ADP ⇌ ATP + D-Xylulose  (intracellular)
   Genes: CCDC5180_0666

3. UTP:alpha-D-glucose-1-phosphate uridylyltransferase, EC 2.7.7.9
   H(+) + diphosphate(3-) + UDP-D-glucose(2-) ⇌ H(+) + UTP (3-) + alpha-D-glucose 1-phosphate(2-)  (intracellular)
   Genes: CCDC5180_0909

4. UDP-glucose:NAD+ 6-oxidoreductase, EC 1.1.1.22
   H2O + UDP-D-glucose(2-) + 2 NAD(+) ⇌ 3 H(+) + 2 NADH(2-) + UDP-alpha-D-glucuronate(3-)  (intracellular)
   Genes: CCDC5180_0297

Genes: CCDC5180_1296, CCDC5180_0666, CCDC5180_0909, CCDC5180_0297

Subsystem: Pentose and glucuronate interconversions